One subsystem of KBase model GCF_000225325.1, a genome-scale metabolic model of Fructilactobacillus sanfranciscensis TMW 1.1304: 8 reactions and 4 genes.
The model file names no subsystems; reactions are grouped by the subsystem or pathway that their identifiers have in BiGG, VMH, KEGG or MetaCyc, so a group may be only a fragment of its pathway.

1. N6-Acetyl-LL-2,6-diaminoheptanedioate amidohydrolase, EC 3.5.1.47
   H2O + N-acetyl-LL-2,6-diaminopimelate <=> Acetate + LL-2,6-Diaminopimelate  (cytosol)
   Genes: LSA_RS00245

2. LL-2,6-Diaminoheptanedioate 2-epimerase, EC 5.1.1.7
   LL-2,6-Diaminopimelate <=> meso-2,6-Diaminopimelate  (cytosol)
   Genes: LSA_RS00225

3. meso-2,6-diaminoheptanedioate carboxy-lyase (L-lysine-forming), EC 4.1.1.20
   H+ + meso-2,6-Diaminopimelate => CO2 + L-Lysine  (cytosol)
   Genes: LSA_RS00235

4. UDP-N-acetylmuramoyl-L-alanyl-D-glutamate:(L)-meso-2,6-diaminoheptanedioate gamma-ligase (ADP-forming), EC 6.3.2.13
   ATP + meso-2,6-Diaminopimelate + UDP-N-acetylmuramoyl-L-alanyl-D-glutamate => ADP + Phosphate + H+ + UDP-N-acetylmuramoyl-L-alanyl-D-gamma-glutamyl-meso-2-6-diaminopimelate  (cytosol)

5. UDP-N-acetylmuramoyl-L-alanyl-D-glutamyl-meso-2,6-diaminoheptanedioate:D-alanyl-D-alanine ligase(ADP-forming), EC 6.3.2.10, 6.3.2.15
   ATP + Ala-Ala + UDP-N-acetylmuramoyl-L-alanyl-D-gamma-glutamyl-meso-2-6-diaminopimelate => ADP + Phosphate + H+ + UDP-N-acetylmuramoyl-L-alanyl-D-glutamyl-6-carboxy-L-lysyl-D-alanyl- D-alanine  (cytosol)

6. rxn03012, EC 3.5.99.-
   L-2-Amino-6-oxopimelate => H2O + H+ + tetrahydrodipicolinate  (cytosol)

7. Acetyl-CoA:L-2,3,4,5-tetrahydrodipicolinate N2-acetyltransferase, EC 2.3.1.89
   H2O + Acetyl-CoA + tetrahydrodipicolinate <=> CoA + L-2-Acetamido-6-oxopimelate  (cytosol)
   Genes: LSA_RS00240

8. 2,3,4,5-Tetrahydrodipicolinate:NADP+ oxidoreductase, EC 1.3.1.26
   NADPH + H+ + Dihydrodipicolinate => NADP + tetrahydrodipicolinate  (cytosol)

Subsystem: Lysine biosynthesis